A KEGG organism pathway
Organism: Pseudomonas sp. W03 (Prokaryotes > Bacteria > other Gammaproteobacteria > Pseudomonas) (part 6 of 10)
The steps and any description are KEGG's general ones. This genome's genes are matched to them by orthology.

Reaction sequence 86 (genes listed for only part of it)
7. O-Phospho-L-homoserine <=> L-Cystathionine. Reaction R13363. No gene is listed for this step.
8. L-Cystathionine <=> L-Homocysteine. Reaction R01286. No gene is listed for this step.
9. L-Homocysteine <=> L-Methionine. 5-Methyltetrahydrofolate + L-Homocysteine <=> Tetrahydrofolate + L-Methionine (R00946, EC 2.1.1.13). Catalysed by 5-methyltetrahydrofolate--homocysteine methyltransferase: metH (SD196_11150).

Reaction sequence 87 (genes listed for only part of it)
1. Catechol <=> 2-Hydroxymuconate semialdehyde. Reaction R00816. No gene is listed for this step.
2. 2-Hydroxymuconate semialdehyde <=> 2-Hydroxymuconate. Reaction R02762. No gene is listed for this step.
3. 2-Hydroxymuconate <=> gamma-Oxalocrotonate (R03966, EC 5.3.2.6). Catalysed by 4-oxalocrotonate tautomerase: SD196_17035.
4. gamma-Oxalocrotonate <=> 2-Hydroxy-2,4-pentadienoate. Reaction R02602. No gene is listed for this step.
5. 2-Hydroxy-2,4-pentadienoate <=> 4-Hydroxy-2-oxopentanoate. 2-Hydroxy-2,4-pentadienoate + H2O <=> 4-Hydroxy-2-oxopentanoate (R02601, EC 4.2.1.80). Catalysed by 2-keto-4-pentenoate hydratase: SD196_19700; 2-oxopent-4-enoate/cis-2-oxohex-4-enoate hydratase: SD196_12915.
6. 4-Hydroxy-2-oxopentanoate <=> Pyruvate + Acetaldehyde. Acetaldehyde + Pyruvate <=> 4-Hydroxy-2-oxopentanoate (R00750, EC 4.1.3.39). Catalysed by 4-hydroxy 2-oxovalerate aldolase: SD196_24695; 4-hydroxy-2-oxovalerate/4-hydroxy-2-oxohexanoate aldolase: dmpG (SD196_12925).
7. Acetaldehyde <=> Acetyl-CoA. Acetaldehyde + CoA + NAD+ <=> Acetyl-CoA + NADH + H+ (R00228, EC 1.2.1.10). Catalysed by acetaldehyde/propanal dehydrogenase: SD196_12920.
8. New starting compound: 4-Methylcatechol <=> 2-Hydroxy-5-methyl-cis,cis-muconic semialdehyde. Reaction R05295. No gene is listed for this step.
9. 2-Hydroxy-5-methyl-cis,cis-muconic semialdehyde <=> 2-Hydroxy-5-methyl-cis,cis-muconate. Reaction R05353. No gene is listed for this step.
10. 2-Hydroxy-5-methyl-cis,cis-muconate <=> 2-Oxo-5-methyl-cis-muconate (R05389, EC 5.3.2.6). Catalysed by 4-oxalocrotonate tautomerase: SD196_17035.
11. 2-Oxo-5-methyl-cis-muconate <=> 2-Hydroxy-cis-hex-2,4-dienoate. Reaction R05374. No gene is listed for this step.
12. 2-Hydroxy-cis-hex-2,4-dienoate <=> 4-Hydroxy-2-oxohexanoic acid. 2-Hydroxy-cis-hex-2,4-dienoate + H2O <=> 4-Hydroxy-2-oxohexanoic acid (R05864, EC 4.2.1.132). Catalysed by 2-oxopent-4-enoate/cis-2-oxohex-4-enoate hydratase: SD196_12915.
13. 4-Hydroxy-2-oxohexanoic acid <=> Pyruvate + Propanal. Propanal + Pyruvate <=> 4-Hydroxy-2-oxohexanoic acid (R05298, EC 4.1.3.43). Catalysed by 4-hydroxy-2-oxovalerate/4-hydroxy-2-oxohexanoate aldolase: dmpG.
14. Propanal <=> Propanoyl-CoA. Propanal + NAD+ + CoA <=> Propanoyl-CoA + NADH + H+ (R09097, EC 1.2.1.87). Catalysed by acetaldehyde/propanal dehydrogenase: SD196_12920.

Reaction sequence 88 (genes listed for only part of it)
1. L-Lysine <=> D-Lysine (R00460, EC 5.1.1.10). Catalysed by amino-acid racemase: SD196_07120.
2. D-Lysine <=> 6-Amino-2-oxohexanoate (R13034). Catalysed by D-lysine oxidase: SD196_13405.
3. 6-Amino-2-oxohexanoate <=> Delta1-Piperideine-2-carboxylate. 6-Amino-2-oxohexanoate <=> Delta1-Piperideine-2-carboxylate + H2O (R04175). Non-enzymatic.
4. Delta1-Piperideine-2-carboxylate <=> L-Pipecolate. L-Pipecolate + NADP+ <=> Delta1-Piperideine-2-carboxylate + NADPH + H+ (R02203, EC 1.5.1.21). Catalysed by delta1-piperideine-2-carboxylate reductase: SD196_03900.
5. L-Pipecolate <=> (S)-2,3,4,5-Tetrahydropyridine-2-carboxylate. (S)-2,3,4,5-Tetrahydropyridine-2-carboxylate <=> L-Pipecolate (R08414). Catalysed by L-pipecolate oxidase: SD196_24235.
6. (S)-2,3,4,5-Tetrahydropyridine-2-carboxylate <=> L-2-Aminoadipate 6-semialdehyde. Reaction R02317. No gene is listed for this step.
7. L-2-Aminoadipate 6-semialdehyde <=> L-2-Aminoadipate (R13037). Catalysed by L-aminoadipate-semialdehyde dehydrogenase: SD196_24240.
8. L-2-Aminoadipate <=> 2-Oxoadipate. L-2-Aminoadipate + 2-Oxoglutarate <=> 2-Oxoadipate + L-Glutamate (R01939, EC 2.6.1.39). Catalysed by 2-aminoadipate transaminase: SD196_10350.
9. 2-Oxoadipate <=> (R)-2-Hydroxyglutarate. Reaction R13011. No gene is listed for this step.
10. (R)-2-Hydroxyglutarate <=> 2-Oxoglutarate. Reaction R13036. No gene is listed for this step.
11. 2-Oxoglutarate <=> Succinate. Reaction R12216 (glaH), as in step 5 of reaction sequence 7.

Reaction sequence 89 (genes listed for only part of it)
1. Sulfur-carrier protein <=> Adenylyl-[sulfur-carrier protein]. Reaction R07459. No gene is listed for this step.
2. Adenylyl-[sulfur-carrier protein] <=> Thiocarboxy-[sulfur-carrier protein]. [Enzyme]-S-sulfanylcysteine + Adenylyl-[sulfur-carrier protein] + Reduced acceptor <=> AMP + Thiocarboxy-[sulfur-carrier protein] + [Enzyme]-cysteine + Acceptor (R07461, EC 2.8.1.4). Catalysed by tRNA uracil 4-sulfurtransferase: thiI (SD196_25220).
3. New starting compound: Glycine <=> Iminoglycine. Glycine + Oxygen <=> Iminoglycine + Hydrogen peroxide (R07463, EC 1.4.3.19). Catalysed by glycine oxidase: thiO (SD196_04535).
4. 1-Deoxy-D-xylulose 5-phosphate + Iminoglycine + Thiocarboxy-[sulfur-carrier protein] <=> 2-[(2R,5Z)-2-Carboxy-4-methylthiazol-5(2H)-ylidene]ethyl phosphate. 1-Deoxy-D-xylulose 5-phosphate + Iminoglycine + Thiocarboxy-[sulfur-carrier protein] <=> 2-[(2R,5Z)-2-Carboxy-4-methylthiazol-5(2H)-ylidene]ethyl phosphate + Sulfur-carrier protein + 2 H2O (R10247, EC 2.8.1.10). Catalysed by thiazole synthase: SD196_01830.
5. 2-[(2R,5Z)-2-Carboxy-4-methylthiazol-5(2H)-ylidene]ethyl phosphate <=> 2-(2-Carboxy-4-methylthiazol-5-yl)ethyl phosphate. Reaction R09977. No gene is listed for this step.
6. New starting compound: Aminoimidazole ribotide <=> 4-Amino-2-methyl-5-(phosphooxymethyl)pyrimidine. Aminoimidazole ribotide + S-Adenosyl-L-methionine <=> 4-Amino-2-methyl-5-(phosphooxymethyl)pyrimidine + 5'-Deoxyadenosine + L-Methionine + Formate + CO (R03472, EC 4.1.99.17). Catalysed by phosphomethylpyrimidine synthase: thiC (SD196_24565).
7. 4-Amino-2-methyl-5-(phosphooxymethyl)pyrimidine <=> 4-Amino-5-hydroxymethyl-2-methylpyrimidine diphosphate. ATP + 4-Amino-2-methyl-5-(phosphooxymethyl)pyrimidine <=> ADP + 4-Amino-5-hydroxymethyl-2-methylpyrimidine diphosphate (R04509, EC 2.7.4.7). Catalysed by hydroxymethylpyrimidine/phosphomethylpyrimidine kinase: SD196_03675.
8. 4-Amino-5-hydroxymethyl-2-methylpyrimidine diphosphate + 2-(2-Carboxy-4-methylthiazol-5-yl)ethyl phosphate <=> Thiamin monophosphate. 4-Amino-5-hydroxymethyl-2-methylpyrimidine diphosphate + 2-(2-Carboxy-4-methylthiazol-5-yl)ethyl phosphate <=> Thiamin monophosphate + Diphosphate + CO2 (R10712, EC 2.5.1.3). Catalysed by thiamine-phosphate pyrophosphorylase: thiE (SD196_03670).
9. Thiamin monophosphate <=> Thiamin diphosphate. ATP + Thiamin monophosphate <=> ADP + Thiamin diphosphate (R00617, EC 2.7.4.16). Catalysed by thiamine-monophosphate kinase: thiL (SD196_03420).

Reaction sequence 90 (genes listed for only part of it)
1. Glycine <=> L-Serine. Reaction R00945 (glyA), as in step 4 of reaction sequence 26.
2. L-Serine <=> Hydroxypyruvate. Reaction R00588. No gene is listed for this step.
3. Hydroxypyruvate <=> D-Glycerate. D-Glycerate + NAD+ <=> Hydroxypyruvate + NADH + H+ (R01388, EC 1.1.1.29, 1.1.1.81). Catalysed by glycerate dehydrogenase: SD196_13060, SD196_22220; glyoxylate/hydroxypyruvate/2-ketogluconate reductase: SD196_21855.
4. D-Glycerate <=> 2-Phospho-D-glycerate. D-Glycerate + ATP <=> 2-Phospho-D-glycerate + ADP (R08572, EC 2.7.1.165). Catalysed by glycerate 2-kinase: SD196_07065; glycerate 2-kinase: SD196_09805.
5. 2-Phospho-D-glycerate <=> Phosphoenolpyruvate. Reaction R00658 (eno), as in step 2 of reaction sequence 19.
6. Phosphoenolpyruvate <=> Oxaloacetate. Reaction R00345 (ppc), as in step 3 of reaction sequence 82.
7. Oxaloacetate <=> (S)-Malate. Reaction R00342 (SD196_05965), as in step 10 of reaction sequence 3.
8. (S)-Malate <=> L-Malyl-CoA. Reaction R01256. No gene is listed for this step.
9. L-Malyl-CoA <=> Glyoxylate. Reaction R00473. No gene is listed for this step.
10. Glyoxylate <=> Glycine. Reaction R00588. No gene is listed for this step.

Reaction sequence 91
1. L-Glutamine <=> Carbamoyl phosphate. 2 ATP + L-Glutamine + HCO3- + H2O <=> 2 ADP + Orthophosphate + L-Glutamate + Carbamoyl phosphate (R00575, EC 6.3.5.5). Catalysed by carbamoyl-phosphate synthase large subunit: carB (SD196_23325); carbamoyl-phosphate synthase small subunit: carA (SD196_23335).
2. Carbamoyl phosphate <=> N-Carbamoyl-L-aspartate. Carbamoyl phosphate + L-Aspartate <=> Orthophosphate + N-Carbamoyl-L-aspartate (R01397, EC 2.1.3.2). Catalysed by aspartate carbamoyltransferase catalytic subunit: SD196_01935.
3. N-Carbamoyl-L-aspartate <=> (S)-Dihydroorotate. (S)-Dihydroorotate + H2O <=> N-Carbamoyl-L-aspartate (R01993, EC 3.5.2.3). Catalysed by dihydroorotase: SD196_01930, pyrC (SD196_06855).
4. (S)-Dihydroorotate <=> Orotate. (S)-Dihydroorotate + Quinone <=> Orotate + Hydroquinone (R01868, EC 1.3.5.2). Catalysed by dihydroorotate dehydrogenase: SD196_19005.
5. Orotate + 5-Phospho-alpha-D-ribose 1-diphosphate <=> Orotidine 5'-phosphate. Orotidine 5'-phosphate + Diphosphate <=> Orotate + 5-Phospho-alpha-D-ribose 1-diphosphate (R01870, EC 2.4.2.10). Catalysed by orotate phosphoribosyltransferase: pyrE (SD196_26485).
6. Orotidine 5'-phosphate <=> UMP. Orotidine 5'-phosphate <=> UMP + CO2 (R00965, EC 4.1.1.23). Catalysed by orotidine-5'-phosphate decarboxylase: pyrF (SD196_18370).

Reaction sequence 92 (genes listed for only part of it)
1. L-Glutamate <=> N-Acetyl-L-glutamate. Acetyl-CoA + L-Glutamate <=> CoA + N-Acetyl-L-glutamate (R00259, EC 2.3.1.1). Catalysed by glutamate N-acetyltransferase / amino-acid N-acetyltransferase: argJ (SD196_05480); amino-acid N-acetyltransferase: argA (SD196_25705); N-acetylglutamate synthase: SD196_04665.
2. N-Acetyl-L-glutamate <=> N-Acetyl-L-glutamate 5-phosphate. ATP + N-Acetyl-L-glutamate <=> ADP + N-Acetyl-L-glutamate 5-phosphate (R02649, EC 2.7.2.8). Catalysed by acetylglutamate kinase: argB (SD196_26470).
3. N-Acetyl-L-glutamate 5-phosphate <=> N-Acetyl-L-glutamate 5-semialdehyde. N-Acetyl-L-glutamate 5-semialdehyde + Orthophosphate + NADP+ <=> N-Acetyl-L-glutamate 5-phosphate + NADPH + H+ (R03443, EC 1.2.1.38). Catalysed by N-acetyl-gamma-glutamyl-phosphate reductase: argC (SD196_02875).
4. N-Acetyl-L-glutamate 5-semialdehyde <=> N-Acetylornithine. Reaction R02283. No gene is listed for this step.
5. N-Acetylornithine + Carbamoyl phosphate <=> N-Acetyl-L-citrulline. Reaction R07245. No gene is listed for this step.
6. N-Acetyl-L-citrulline <=> L-Citrulline. N-Acetyl-L-citrulline + H2O <=> Acetate + L-Citrulline (R09107, EC 3.5.1.16). Catalysed by acetylornithine deacetylase: argE (SD196_00585), argE (SD196_25710).
7. L-Citrulline + L-Aspartate <=> N-(L-Arginino)succinate. Reaction R01954 (SD196_06865), as in step 2 of reaction sequence 70.
8. N-(L-Arginino)succinate <=> L-Arginine + Fumarate. Reaction R01086 (argH), as in step 3 of reaction sequence 70.

Reaction sequence 93 (genes listed for only part of it)
1. L-Glutamate <=> N-Acetyl-L-glutamate. Reaction R00259 (argJ, argA, SD196_04665), as in step 1 of reaction sequence 92.
2. N-Acetyl-L-glutamate <=> N-Acetyl-L-glutamate 5-phosphate. Reaction R02649 (argB), as in step 2 of reaction sequence 92.
3. N-Acetyl-L-glutamate 5-phosphate <=> N-Acetyl-L-glutamate 5-semialdehyde. Reaction R03443 (argC), as in step 3 of reaction sequence 92.
4. N-Acetyl-L-glutamate 5-semialdehyde <=> N-Acetylornithine. Reaction R02283. No gene is listed for this step.
5. N-Acetylornithine <=> L-Ornithine. N-Acetylornithine + H2O <=> Acetate + L-Ornithine (R00669, EC 3.5.1.16). Catalysed by acetylornithine deacetylase: argE. Alternatively: N-Acetylornithine + L-Glutamate <=> L-Ornithine + N-Acetyl-L-glutamate (R02282, EC 2.3.1.35). Catalysed by glutamate N-acetyltransferase / amino-acid N-acetyltransferase: argJ.

Reaction sequence 94 (genes listed for only part of it)
1. Nitrate <=> Nitrite. Reaction R00798 (SD196_21630, narH, SD196_10790, narI, napA, SD196_09645), as in step 1 of reaction sequence 68.
Alternative to step 1: Nitrate <=> Nitrite. 2 Ferrocytochrome + Nitrate <=> 2 Ferricytochrome + Nitrite + H2O (R03071, EC 1.9.6.1). Catalysed by nitrate reductase (cytochrome): napA.
2. Nitrite <=> Nitric oxide. Nitric oxide + H2O + Ferricytochrome c <=> Nitrite + Ferrocytochrome c + H+ (R00783, EC 1.7.2.1). Catalysed by nitrite reductase (NO-forming): nirK (SD196_27005). Alternatively: Nitric oxide + H2O + Oxidized azurin <=> Nitrite + Reduced azurin + H+ (R00785, EC 1.7.2.1). Catalysed by nitrite reductase (NO-forming): nirK.
3. Nitric oxide <=> Nitrous oxide. 2 Nitric oxide + 2 Ferrocytochrome c + 2 H+ <=> Nitrous oxide + 2 Ferricytochrome c + H2O (R00294, EC 1.7.2.5). Catalysed by nitric oxide reductase subunit C: SD196_27045; nitric oxide reductase subunit B: SD196_27040.
4. Nitrous oxide <=> Nitrogen. Reaction R02804. No gene is listed for this step.

Reaction sequence 95 (genes listed for only part of it)
1. Xanthine <=> Urate. Reaction R02103 (xdhA, xdhB), as in step 7 of reaction sequence 33.
2. Urate <=> 5-Hydroxyisourate. Reaction R02106 or R09514. No gene is listed for this step.
3. 5-Hydroxyisourate <=> 5-Hydroxy-2-oxo-4-ureido-2,5-dihydro-1H-imidazole-5-carboxylate. 5-Hydroxyisourate + H2O <=> 5-Hydroxy-2-oxo-4-ureido-2,5-dihydro-1H-imidazole-5-carboxylate (R06601, EC 3.5.2.17). Catalysed by 5-hydroxyisourate hydrolase: uraH (SD196_17910).
4. 5-Hydroxy-2-oxo-4-ureido-2,5-dihydro-1H-imidazole-5-carboxylate <=> (S)-Allantoin. 5-Hydroxy-2-oxo-4-ureido-2,5-dihydro-1H-imidazole-5-carboxylate <=> (S)-Allantoin + CO2 (R06604, EC 4.1.1.97). Catalysed by 2-oxo-4-hydroxy-4-carboxy-5-ureidoimidazoline decarboxylase: uraD (SD196_17920).
5. (S)-Allantoin <=> Allantoate. (S)-Allantoin + H2O <=> Allantoate (R02425, EC 3.5.2.5). Catalysed by allantoinase: puuE (SD196_17915).
6. Allantoate <=> Urea. Reaction R02422. No gene is listed for this step.

Reaction sequence 96 (genes listed for only part of it)
1. Putrescine <=> gamma-L-Glutamylputrescine. Reaction R07414. No gene is listed for this step.
2. gamma-L-Glutamylputrescine <=> gamma-Glutamyl-gamma-aminobutyraldehyde. gamma-L-Glutamylputrescine + H2O + Oxygen <=> gamma-Glutamyl-gamma-aminobutyraldehyde + Ammonia + Hydrogen peroxide (R07415, EC 1.4.3.-). Catalysed by gamma-glutamylputrescine oxidase: SD196_09865, SD196_13530, SD196_17570, SD196_26410.
3. gamma-Glutamyl-gamma-aminobutyraldehyde <=> 4-(L-gamma-Glutamylamino)butanoate. gamma-Glutamyl-gamma-aminobutyraldehyde + NAD+ + H2O <=> 4-(L-gamma-Glutamylamino)butanoate + NADH + H+ (R07417, EC 1.2.1.99). Catalysed by 4-(gamma-glutamylamino)butanal dehydrogenase: SD196_26920. Alternatively: gamma-Glutamyl-gamma-aminobutyraldehyde + NADP+ + H2O <=> 4-(L-gamma-Glutamylamino)butanoate + NADPH + H+ (R07418, EC 1.2.1.99). Catalysed by 4-(gamma-glutamylamino)butanal dehydrogenase: SD196_26920.
4. 4-(L-gamma-Glutamylamino)butanoate <=> 4-Aminobutanoate. Reaction R07419. No gene is listed for this step.

Reaction sequence 97 (genes listed for only part of it)
1. Tetrahydrofolate <=> 5,10-Methylenetetrahydrofolate. Reaction R00945 (glyA), as in step 4 of reaction sequence 26.
2. 5,10-Methylenetetrahydrofolate <=> 5,10-Methenyltetrahydrofolate. 5,10-Methylenetetrahydrofolate + NADP+ <=> 5,10-Methenyltetrahydrofolate + NADPH (R01220, EC 1.5.1.5). Catalysed by methylenetetrahydrofolate dehydrogenase (NADP+) / methenyltetrahydrofolate cyclohydrolase: folD (SD196_10885).
3. 5,10-Methenyltetrahydrofolate <=> 10-Formyltetrahydrofolate. 5,10-Methenyltetrahydrofolate + H2O <=> 10-Formyltetrahydrofolate + H+ (R01655, EC 3.5.4.9). Catalysed by methylenetetrahydrofolate dehydrogenase (NADP+) / methenyltetrahydrofolate cyclohydrolase: folD; methenyltetrahydrofolate cyclohydrolase: SD196_09270.
4. 10-Formyltetrahydrofolate <=> Tetrahydrofolate. Reaction R00943. No gene is listed for this step.

Reaction sequence 98 (genes listed for only part of it)
1. Pyruvate <=> (R)-2-Methylmalate. Reaction R07399. No gene is listed for this step.
2. (R)-2-Methylmalate <=> 2-Methylmaleate. (R)-2-Methylmalate <=> 2-Methylmaleate + H2O (R03896, EC 4.2.1.35). Catalysed by 3-isopropylmalate/(R)-2-methylmalate dehydratase large subunit: leuC; 3-isopropylmalate/(R)-2-methylmalate dehydratase small subunit: leuD.
3. 2-Methylmaleate <=> D-erythro-3-Methylmalate. 2-Methylmaleate + H2O <=> D-erythro-3-Methylmalate (R03898, EC 4.2.1.35). Catalysed by 3-isopropylmalate/(R)-2-methylmalate dehydratase large subunit: leuC; 3-isopropylmalate/(R)-2-methylmalate dehydratase small subunit: leuD.
4. D-erythro-3-Methylmalate <=> 2-Oxobutanoate. 2-Oxobutanoate + CO2 + NADH + H+ <=> D-erythro-3-Methylmalate + NAD+ (R00994, EC 1.1.1.85). Catalysed by 3-isopropylmalate dehydrogenase: leuB.

Reaction sequence 99 (genes listed for only part of it)
1. 5-(2-Hydroxyethyl)-4-methylthiazole <=> 4-Methyl-5-(2-phosphooxyethyl)thiazole. Reaction R04448. No gene is listed for this step.
2. New starting compound: 4-Amino-5-hydroxymethyl-2-methylpyrimidine <=> 4-Amino-2-methyl-5-(phosphooxymethyl)pyrimidine. ATP + 4-Amino-5-hydroxymethyl-2-methylpyrimidine <=> ADP + 4-Amino-2-methyl-5-(phosphooxymethyl)pyrimidine (R03471, EC 2.7.1.49). Catalysed by hydroxymethylpyrimidine/phosphomethylpyrimidine kinase: SD196_03675.
3. 4-Amino-2-methyl-5-(phosphooxymethyl)pyrimidine <=> 4-Amino-5-hydroxymethyl-2-methylpyrimidine diphosphate. Reaction R04509 (SD196_03675), as in step 7 of reaction sequence 89.
4. 4-Amino-5-hydroxymethyl-2-methylpyrimidine diphosphate + 4-Methyl-5-(2-phosphooxyethyl)thiazole <=> Thiamin monophosphate. 4-Amino-5-hydroxymethyl-2-methylpyrimidine diphosphate + 4-Methyl-5-(2-phosphooxyethyl)thiazole <=> Diphosphate + Thiamin monophosphate (R03223, EC 2.5.1.3). Catalysed by thiamine-phosphate pyrophosphorylase: thiE.

Reaction sequence 100 (genes listed for only part of it)
1. Putrescine <=> N-Acetylputrescine. Reaction R01156. No gene is listed for this step.
2. N-Acetylputrescine <=> N4-Acetylaminobutanal. N-Acetylputrescine + H2O + Oxygen <=> N4-Acetylaminobutanal + Ammonia + Hydrogen peroxide (R04025, EC 1.4.3.4). Catalysed by monoamine oxidase: SD196_02020, SD196_09480, SD196_22935.
3. N4-Acetylaminobutanal <=> 4-Acetamidobutanoate. N4-Acetylaminobutanal + NAD+ + H2O <=> 4-Acetamidobutanoate + NADH + H+ (R05050, EC 1.2.1.3). Catalysed by aldehyde dehydrogenase (NAD+): SD196_27185.
4. 4-Acetamidobutanoate <=> 4-Aminobutanoate. Reaction R01987. No gene is listed for this step.

Reaction sequence 101 (genes listed for only part of it)
1. Sedoheptulose 7-phosphate <=> D-glycero-alpha-D-manno-Heptose 7-phosphate (R09769, EC 5.3.1.28). Catalysed by D-sedoheptulose 7-phosphate isomerase: SD196_05365.
2. D-glycero-alpha-D-manno-Heptose 7-phosphate <=> D-glycero-alpha-D-manno-Heptose 1,7-bisphosphate. Reaction R09770. No gene is listed for this step.
3. D-glycero-alpha-D-manno-Heptose 1,7-bisphosphate <=> D-glycero-alpha-D-manno-Heptose 1-phosphate. D-glycero-alpha-D-manno-Heptose 1,7-bisphosphate + H2O <=> D-glycero-alpha-D-manno-Heptose 1-phosphate + Orthophosphate (R09771, EC 3.1.3.83). Catalysed by D-glycero-D-manno-heptose 1,7-bisphosphate phosphatase: gmhB.
4. D-glycero-alpha-D-manno-Heptose 1-phosphate <=> GDP-D-glycero-alpha-D-manno-heptose. Reaction R09772. No gene is listed for this step.

Reaction sequence 102 (genes listed for only part of it)
1. S,S-Dimethyl-beta-propiothetin <=> 3-(Methylthio)propanoate. Reaction R10333. No gene is listed for this step.
2. 3-(Methylthio)propanoate <=> 3-(Methylthio)propanoyl-CoA. ATP + 3-(Methylthio)propanoate + CoA <=> AMP + Diphosphate + 3-(Methylthio)propanoyl-CoA (R10820, EC 6.2.1.44). Catalysed by 3-(methylthio)propionyl---CoA ligase: SD196_09405.
3. 3-(Methylthio)propanoyl-CoA <=> 3-(Methylthio)acryloyl-CoA. 3-(Methylthio)propanoyl-CoA + Acceptor <=> 3-(Methylthio)acryloyl-CoA + Reduced acceptor (R11130, EC 1.3.99.41). Catalysed by 3-(methylsulfanyl)propanoyl-CoA dehydrogenase: SD196_02445, SD196_02455, SD196_02460, SD196_07635, SD196_14415, SD196_25615.
4. 3-(Methylthio)acryloyl-CoA <=> Methanethiol + Acetaldehyde. Reaction R10936. No gene is listed for this step.

Further reactions
(25R)-3alpha,7alpha,12alpha-Trihydroxy-5beta-cholestan-26-oyl-CoA <=> (25S)-3alpha,7alpha,12alpha-Trihydroxy-5beta-cholestan-26-oyl-CoA (R08734, EC 5.1.99.4). Catalysed by alpha-methylacyl-CoA racemase: SD196_07395, SD196_13945, SD196_14565.
(25R)-3alpha,7alpha-Dihydroxy-5beta-cholestanoyl-CoA <=> (25S)-3alpha,7alpha-Dihydroxy-5beta-cholestanoyl-CoA (R08739, EC 5.1.99.4). Catalysed by alpha-methylacyl-CoA racemase: SD196_07395, SD196_13945, SD196_14565.
3-Hydroxypropionyl-CoA <=> Propenoyl-CoA. 3-Hydroxypropionyl-CoA <=> Propenoyl-CoA + H2O (R03045, EC 4.2.1.17). Catalysed by enoyl-CoA hydratase: paaF; 3-hydroxyacyl-CoA dehydrogenase / enoyl-CoA hydratase / 3-hydroxybutyryl-CoA epimerase: SD196_10570; 3-hydroxyacyl-CoA dehydrogenase / enoyl-CoA hydratase / 3-hydroxybutyryl-CoA epimerase / enoyl-CoA isomerase: fadB.
Propenoyl-CoA <=> Propanoyl-CoA. Propanoyl-CoA + NADP+ <=> Propenoyl-CoA + NADPH + H+ (R00919, EC 1.3.1.-). Catalysed by acrylyl-CoA reductase (NADPH): SD196_11055.
(3S)-Citramalyl-CoA <=> Acetyl-CoA + Pyruvate (R00237, EC 4.1.3.25). Catalysed by (S)-citramalyl-CoA lyase: SD196_13905.
3-Oxo-OPC8-CoA <=> OPC6-CoA. OPC6-CoA + Acetyl-CoA <=> CoA + 3-Oxo-OPC8-CoA (R07891, EC 2.3.1.16). Catalysed by acetyl-CoA acyltransferase: SD196_09440, SD196_12855, SD196_12885, SD196_14530, SD196_15880, fadA, SD196_19920.
3-Oxo-OPC6-CoA <=> OPC4-CoA. OPC4-CoA + Acetyl-CoA <=> CoA + 3-Oxo-OPC6-CoA (R07895, EC 2.3.1.16). Catalysed by acetyl-CoA acyltransferase: SD196_09440, SD196_12855, SD196_12885, SD196_14530, SD196_15880, fadA, SD196_19920.
3-Oxo-OPC4-CoA <=> (+)-7-Isojasmonic acid CoA. (+)-7-Isojasmonic acid CoA + Acetyl-CoA <=> CoA + 3-Oxo-OPC4-CoA (R07899, EC 2.3.1.16). Catalysed by acetyl-CoA acyltransferase: SD196_09440, SD196_12855, SD196_12885, SD196_14530, SD196_15880, fadA, SD196_19920.
Homoisocitrate <=> 2-Oxoadipate. Homoisocitrate + NAD+ <=> 2-Oxoadipate + CO2 + NADH + H+ (R01934, EC 1.1.1.87). Catalysed by homoisocitrate dehydrogenase: SD196_22920.
(R)-3-Hydroxybutanoyl-CoA <=> Crotonoyl-CoA. (R)-3-Hydroxybutanoyl-CoA <=> Crotonoyl-CoA + H2O (R03027, EC 4.2.1.55). Catalysed by 3-hydroxybutyryl-CoA dehydratase: SD196_07305.
2-Oxoglutarate <=> L-Glutamate. L-Glutamate + NADP+ + H2O <=> 2-Oxoglutarate + Ammonia + NADPH + H+ (R00248, EC 1.4.1.13, 1.4.1.4). Catalysed by glutamate dehydrogenase (NADP+): gdhA (SD196_04345); glutamate synthase (NADPH) large chain: gltB (SD196_24850); glutamate synthase (NADPH) small chain: SD196_24845.
D-Erythrose 4-phosphate + Glycerone phosphate <=> Sedoheptulose 1,7-bisphosphate. Sedoheptulose 1,7-bisphosphate <=> Glycerone phosphate + D-Erythrose 4-phosphate (R01829, EC 4.1.2.13). Catalysed by fructose-bisphosphate aldolase, class II: fba.
trans-Anhydromevalonate 5-phosphate <=> Isopentenyl phosphate. trans-Anhydromevalonate 5-phosphate <=> Isopentenyl phosphate + CO2 (R12895, EC 4.1.1.126). Catalysed by flavin prenyltransferase: ubiX, SD196_12505.
Phosphoenolpyruvate <=> Pyruvate. ATP + Pyruvate <=> ADP + Phosphoenolpyruvate (R00200, EC 2.7.1.40). Catalysed by pyruvate kinase: pyk (SD196_09800), pyk (SD196_22435).
1,4-Dihydroxy-2-naphthoyl-CoA <=> 1,4-Dihydroxy-2-naphthoate. 1,4-Dihydroxy-2-naphthoyl-CoA + H2O <=> 1,4-Dihydroxy-2-naphthoate + CoA (R07262, EC 3.1.2.28). Catalysed by 1,4-dihydroxy-2-naphthoyl-CoA hydrolase: SD196_10030.
2-Phosphoglycolate <=> Glycolate. 2-Phosphoglycolate + H2O <=> Glycolate + Orthophosphate (R01334, EC 3.1.3.18). Catalysed by phosphoglycolate phosphatase: SD196_00580, SD196_02685, SD196_12260, SD196_18615.
Glycolate + Oxygen <=> Glyoxylate + Hydrogen peroxide (R00475, EC 1.1.3.15). Catalysed by glycolate dehydrogenase FAD-linked subunit: glcD (SD196_19720); glycolate dehydrogenase FAD-binding subunit: glcE (SD196_19725); glycolate dehydrogenase iron-sulfur subunit: glcF (SD196_19730).
Glyoxylate + L-Glutamate <=> 2-Oxoglutarate + Glycine. Glycine + 2-Oxoglutarate <=> Glyoxylate + L-Glutamate (R00372, EC 2.6.1.-). Catalysed by 2-aminoadipate transaminase: SD196_10350.
Glyoxylate <=> Glycine. L-Alanine + Glyoxylate <=> Pyruvate + Glycine (R00369, EC 2.6.1.-). Catalysed by 2-aminoadipate transaminase: SD196_10350.
Hydroxypyruvate <=> D-Glycerate. D-Glycerate + NADP+ <=> Hydroxypyruvate + NADPH + H+ (R01392, EC 1.1.1.79, 1.1.1.81). Catalysed by glyoxylate/hydroxypyruvate/2-ketogluconate reductase: SD196_21855.
Uridine <=> alpha-D-Ribose 1-phosphate. Uridine + Orthophosphate <=> Uracil + alpha-D-Ribose 1-phosphate (R01876, EC 2.4.2.2). Catalysed by purine/pyrimidine-nucleoside phosphorylase: SD196_16670.
Demethylmenaquinol <=> Menaquinol. Demethylmenaquinol + S-Adenosyl-L-methionine <=> Menaquinol + S-Adenosyl-L-homocysteine (R09736, EC 2.1.1.163). Catalysed by demethylmenaquinone methyltransferase / 2-methoxy-6-polyprenyl-1,4-benzoquinol methylase: ubiE.
trans-3-Hydroxycinnamate <=> trans-2,3-Dihydroxycinnamate. trans-3-Hydroxycinnamate + Oxygen + NADH + H+ <=> trans-2,3-Dihydroxycinnamate + H2O + NAD+ (R06787, EC 1.14.13.127). Catalysed by 3-(3-hydroxy-phenyl)propionate hydroxylase: SD196_12120.
Coproporphyrin III <=> Fe-coproporphyrin III. Fe-coproporphyrin III + 2 H+ <=> Coproporphyrin III + Fe2+ (R11329, EC 4.99.1.9). Catalysed by protoporphyrin/coproporphyrin ferrochelatase: hemH.
L-Galactose <=> L-Galactono-1,4-lactone. L-Galactose + NAD+ <=> L-Galactono-1,4-lactone + NADH + H+ (R07675, EC 1.1.1.122). Catalysed by D-threo-aldose 1-dehydrogenase: SD196_13475.
Oxaloacetate <=> L-Aspartate. L-Aspartate + 2-Oxoglutarate <=> Oxaloacetate + L-Glutamate (R00355, EC 2.6.1.1). Catalysed by aspartate aminotransferase: SD196_19685.
Pyruvate <=> L-Alanine. L-Alanine + 2-Oxoglutarate <=> Pyruvate + L-Glutamate (R00258, EC 2.6.1.2). Catalysed by alanine-synthesizing transaminase: SD196_18135.
Anthraniloyl-CoA <=> 2-Methylquinolin-4-ol. Anthraniloyl-CoA + 2 Malonyl-CoA <=> 2-Methylquinolin-4-ol + 3 CO2 + 3 CoA (R12049, EC 2.3.1.-). Catalysed by acyl carrier protein: acpP (SD196_18575).
Indoleglycerol phosphate <=> Indole. Indoleglycerol phosphate <=> Indole + D-Glyceraldehyde 3-phosphate (R02340, EC 4.2.1.20). Catalysed by tryptophan synthase alpha chain: trpA; tryptophan synthase beta chain: trpB.
Acetate <=> Acetyl-CoA. ATP + Acetate + CoA <=> AMP + Diphosphate + Acetyl-CoA (R00235, EC 6.2.1.1). Catalysed by acetyl-CoA synthetase: acs (SD196_08535), SD196_15850, acs (SD196_23190).
5,10-Methylenetetrahydrofolate <=> 5-Methyltetrahydrofolate. 5-Methyltetrahydrofolate + NAD+ <=> 5,10-Methylenetetrahydrofolate + NADH + H+ (R07168, EC 1.5.1.54). Catalysed by methylenetetrahydrofolate reductase (NADH): metF (SD196_25040).
L-4-Hydroxyphenylglycine + L-Arginine + L-Serine <=> Nocardicin G. 5 ATP + 3 L-4-Hydroxyphenylglycine + L-Arginine + L-Serine + H2O <=> 5 AMP + 5 Diphosphate + Nocardicin G + L-4-Hydroxyphenylglycyl-L-arginine (R10880). Catalysed by MbtH protein: SD196_11685.
D-Glyceraldehyde 3-phosphate <=> 3-Phospho-D-glycerate. D-Glyceraldehyde 3-phosphate + NADP+ + H2O <=> 3-Phospho-D-glycerate + NADPH + H+ (R01058, EC 1.2.1.9). Catalysed by glyceraldehyde-3-phosphate dehydrogenase (NADP+): SD196_15360.
5-Aminopentanal <=> 5-Aminopentanoate. 5-Aminopentanal + NAD+ + H2O <=> 5-Aminopentanoate + NADH + H+ (R12215, EC 1.2.1.19). Catalysed by aminobutyraldehyde dehydrogenase: SD196_10515, SD196_20890, SD196_20915.
Thiamin monophosphate <=> Thiamine. Thiamin monophosphate + H2O <=> Thiamine + Orthophosphate (R02135, EC 3.1.3.100). Catalysed by ribosome biogenesis GTPase / thiamine phosphate phosphatase: rsgA (SD196_24440).
2-trans,6-trans-Farnesal <=> Farnesoic acid. 2-trans,6-trans-Farnesal + NAD+ + H2O <=> Farnesoic acid + NADH + H+ (R08146, EC 1.2.1.3). Catalysed by aldehyde dehydrogenase (NAD+): SD196_27185.
3-Ureidopropionate <=> beta-Alanine. 3-Ureidopropionate + H2O <=> beta-Alanine + CO2 + Ammonia (R00905, EC 3.5.1.6). Catalysed by beta-ureidopropionase / N-carbamoyl-L-amino-acid hydrolase: SD196_21715.
(R)-3-Ureidoisobutyrate <=> (R)-3-Amino-2-methylpropanoate. (R)-3-Ureidoisobutyrate + H2O <=> (R)-3-Amino-2-methylpropanoate + CO2 + Ammonia (R04666, EC 3.5.1.6). Catalysed by beta-ureidopropionase / N-carbamoyl-L-amino-acid hydrolase: SD196_21715.
L-Threonine <=> 2-Oxobutanoate. L-Threonine <=> 2-Oxobutanoate + Ammonia (R00996, EC 4.3.1.19). Catalysed by threonine dehydratase: eutB, ilvA.
7,8-Dihydroneopterin 3'-triphosphate <=> 6-Pyruvoyltetrahydropterin. 7,8-Dihydroneopterin 3'-triphosphate <=> 6-Pyruvoyltetrahydropterin + Triphosphate (R04286, EC 4.2.3.12). Catalysed by 6-pyruvoyltetrahydropterin/6-carboxytetrahydropterin synthase: queD.
Ammonia <=> L-Glutamine. ATP + L-Glutamate + Ammonia <=> ADP + Orthophosphate + L-Glutamine (R00253, EC 6.3.1.2). Catalysed by glutamine synthetase: SD196_02500, SD196_08710, SD196_11880, SD196_13540, SD196_17565, glnA (SD196_25225), SD196_25940, SD196_25950, SD196_27110.
(2R)-3-Sulfolactate <=> 3-Sulfopyruvate. (2R)-3-Sulfolactate + NAD+ <=> 3-Sulfopyruvate + NADH + H+ (R07136, EC 1.1.1.37). Catalysed by malate dehydrogenase: SD196_05965.

Name of this pathway: Metabolic pathways - Pseudomonas sp. W03
KEGG pathway pswo01100
